One subsystem of KBase model GCF_001558255.1, a genome-scale metabolic model of Grimontia hollisae: 18 reactions and 16 genes.
The model file names no subsystems; reactions are grouped by the subsystem or pathway that their identifiers have in BiGG, VMH, KEGG or MetaCyc, so a group may be only a fragment of its pathway.

- 2-Oxoglutarate + L-Tyrosine <-> L-Glutamate + p-hydroxyphenylpyruvate in the cytosol. L-Tyrosine:2-oxoglutarate aminotransferase (EC 2.6.1.1, 2.6.1.5, 2.6.1.57), encoded by (AL542_RS01455 and AL542_RS17945 and priC [AL542_RS04725]) or AL542_RS04165.
- O2 + p-hydroxyphenylpyruvate <-> CO2 + Homogentisate in the cytosol. 4-Hydroxyphenylpyruvate:oxygen oxidoreductase (hydroxylating,decarboxylating) (EC 1.13.11.27), encoded by AL542_RS00430.
- Chorismate -> Pyruvate + 4-Hydroxybenzoate in the cytosol. chorismate pyruvate-lyase (4-hydroxybenzoate-forming) (EC 4.1.3.40), encoded by ompR [AL542_RS09155].
- 4-Hydroxybenzoate + Solanesyl diphosphate <-> PPi + H+ + Nonaprenyl-4-hydroxybenzoate in the cytosol. solanesyl-diphosphate:4-hydroxybenzoate nonaprenyltransferase (EC 2.5.1.39), encoded by envZ [AL542_RS09150].
- 4-Hydroxybenzoate + Farnesylfarnesylgeraniol -> PPi + H+ + 3-Octaprenyl-4-hydroxybenzoate in the cytosol. all-trans-octaprenyl-diphosphate:4-hydroxybenzoate 3-octaprenyltransferase (EC 2.5.1.-, 2.5.1.39), encoded by envZ [AL542_RS09150].
- H+ + 3-Octaprenyl-4-hydroxybenzoate -> CO2 + 2-Octaprenylphenol in the cytosol. 3-octaprenyl-4-hydroxybenzoate carboxy-lyase (EC 4.1.1.-), encoded by AL542_RS11585.
- NADPH + O2 + H+ + 2-Octaprenylphenol -> H2O + NADP + 2-Octaprenyl-6-hydroxyphenol in the cytosol. rxn03394 (EC 1.14.13.-), encoded by AL542_RS10020.
- S-Adenosyl-L-methionine + 2-Octaprenyl-6-hydroxyphenol <-> S-Adenosyl-homocysteine + H+ + 2-Octaprenyl-6-methoxyphenol in the cytosol. S-adenosyl-L-methionine:3-(all-trans-octaprenyl)benzene-1,2-diol 2-O-methyltransferase (EC 2.1.1.222), encoded by AL542_RS14725.
- S-Adenosyl-L-methionine + 2-Octaprenyl-3-methyl-5-hydroxy-6-methoxy-1,4-benzoquinone <-> S-Adenosyl-homocysteine + H+ + Ubiquinone-8 in the cytosol. 3-demethylubiquinone-9 3-o-methyltransferase (EC 2.1.1.64), encoded by AL542_RS14725.
- Chorismate <-> Isochorismate in the cytosol. Chorismate hydroxymutase (EC 5.4.4.2, 5.4.99.6), encoded by AL542_RS04720 or AL542_RS04720.
- 2-Oxoglutarate + H+ + Isochorismate -> CO2 + 2-Succinyl-5-enolpyruvyl-6-hydroxy-3-cyclohexene-1-carboxylate in the cytosol. 2-succinyl-5-enolpyruvyl-6-hydroxy-3-cyclohexene-1-carboxylate synthase (EC 2.2.1.9), no gene assigned.
- 2-Succinyl-5-enolpyruvyl-6-hydroxy-3-cyclohexene-1-carboxylate -> Pyruvate + SHCHC in the cytosol. 2-succinyl-6-hydroxy-2,4-cyclohexadiene-1-carboxylate synthase (EC 4.2.99.20), encoded by AL542_RS04710.
- SHCHC -> H2O + Succinylbenzoate in the cytosol. (1R,6R)-6-hydroxy-2-succinylcyclohexa-2,4-diene-1-carboxylate hydrolyase (2-succinylbenzoate-forming) (EC 4.2.1.113), encoded by AL542_RS04700.
- ATP + CoA + Succinylbenzoate -> PPi + AMP + H+ + Succinylbenzoyl-CoA in the cytosol. O-Succinylbenzoate:CoA ligase (AMP-forming) (EC 6.2.1.26), encoded by AL542_RS04695.
- Succinylbenzoyl-CoA -> CoA + 1-4-Dihydroxy-2-naphthoate in the cytosol. O-Succinylbenzoyl-CoA 1,4-dihydroxy-2-naphthoate-lyase (EC 4.1.3.36), encoded by AL542_RS04705.
- H+ + Succinylbenzoyl-CoA -> H2O + 1,4-Dihydroxy-2-naphthoyl-CoA in the cytosol. 4-(2-carboxyphenyl)-4-oxobutanoyl-CoA dehydratase (cyclizing) (EC 4.1.3.36), encoded by AL542_RS04705.
- S-Adenosyl-L-methionine + 2-Octaprenyl-6-methoxy-1,4-benzoquinone -> S-Adenosyl-homocysteine + H+ + 2-Octaprenyl-3-methyl-6-methoxy-1,4-benzoquinone in the cytosol. rxn03397_c0 (EC 2.1.1.201), no gene assigned.
- NADPH + O2 + H+ + 2-Octaprenyl-3-methyl-6-methoxy-1,4-benzoquinone -> H2O + NADP + 2-Octaprenyl-3-methyl-5-hydroxy-6-methoxy-1,4-benzoquinone in the cytosol. 2-Octaprenyl-3-methyl-6-methoxy-1,4-benzoquinone ,NADPH2:oxygen oxidoreductase (EC 1.14.13.-), encoded by AL542_RS13425.

Subsystem: Ubiquinone and other terpenoid-quinone biosynthesis